One subsystem of EMBL GEMs Bradyrhizobium elkanii WSM2783, a genome-scale metabolic model of Bradyrhizobium elkanii WSM2783: 51 reactions and 42 genes.
The model file names no subsystems; reactions are grouped by the subsystem or pathway that their identifiers have in BiGG, VMH, KEGG or MetaCyc, so a group may be only a fragment of its pathway.

- Butanoyl-CoA + FAD ⇌ Crotonoyl-CoA + FADH2 in the cytosol. Acyl-CoA dehydrogenase (butanoyl-CoA) (EC 1.3.99.3), encoded by WP_028162569.1 or WP_028163118.1 or WP_028163120.1 or WP_028164630.1 or WP_028164940.1 or WP_028166786.1 or WP_028167265.1 or WP_028167950.1 or WP_028168311.1.
- (S)-3-Hydroxybutanoyl-CoA ⇌ Crotonoyl-CoA + H2O in the cytosol. 3-hydroxyacyl-CoA dehydratase (3-hydroxybutanoyl-CoA) (EC 4.2.1.55), encoded by WP_028162269.1 or WP_028162567.1 or WP_028164276.1 or WP_028164292.1 or WP_028164902.1 or WP_028166192.1 or WP_028166754.1 or WP_028168990.1 or WP_051396410.1.
- FAD + Hexanoyl-CoA (n-C6:0CoA) ⇌ FADH2 + Trans-Hex-2-enoyl-CoA in the cytosol. Acyl-CoA dehydrogenase (hexanoyl-CoA) (EC 1.3.99.3), encoded by WP_028162569.1 or WP_028163118.1 or WP_028163120.1 or WP_028164630.1 or WP_028164940.1 or WP_028166786.1 or WP_028167265.1 or WP_028167950.1 or WP_028168311.1.
- (S)-3-Hydroxyhexanoyl-CoA ⇌ H2O + Trans-Hex-2-enoyl-CoA in the cytosol. 3-hydroxyacyl-CoA dehydratase (3-hydroxyhexanoyl-CoA) (EC 4.2.1.74), encoded by WP_028162269.1 or WP_028162567.1 or WP_028164276.1 or WP_028164292.1 or WP_028164902.1 or WP_028166192.1 or WP_028166735.1 or WP_028168990.1 or WP_051396410.1.
- FAD + Octanoyl-CoA (n-C8:0CoA) ⇌ FADH2 + Trans-Oct-2-enoyl-CoA in the cytosol. Acyl-CoA dehydrogenase (octanoyl-CoA) (EC 1.3.99.3), encoded by WP_028162569.1 or WP_028163118.1 or WP_028163120.1 or WP_028164940.1 or WP_028166786.1 or WP_028167265.1 or WP_028167950.1 or WP_028168311.1.
- (S)-3-Hydroxyoctanoyl-CoA ⇌ H2O + Trans-Oct-2-enoyl-CoA in the cytosol. 3-hydroxyacyl-CoA dehydratase (3-hydroxyoctanoyl-CoA) (EC 4.2.1.74), encoded by WP_028162269.1 or WP_028162567.1 or WP_028164276.1 or WP_028164292.1 or WP_028164902.1 or WP_028166192.1 or WP_028166735.1 or WP_028168990.1 or WP_051396410.1.
- Dodecanoyl-CoA (n-C12:0CoA) + FAD → Trans-Dodec-2-enoyl-CoA + FADH2 in the cytosol. Acyl-CoA dehydrogenase (dodecanoyl-CoA) (EC 1.3.99.3), encoded by WP_028162569.1 or WP_028163118.1 or WP_028163120.1 or WP_028164940.1 or WP_028166786.1 or WP_028167265.1 or WP_028167950.1 or WP_028168311.1.
- (S)-3-Hydroxydodecanoyl-CoA ⇌ Trans-Dodec-2-enoyl-CoA + H2O in the cytosol. 3-hydroxyacyl-CoA dehydratase (3-hydroxydodecanoyl-CoA) (EC 4.2.1.74), encoded by WP_028162269.1 or WP_028162567.1 or WP_028164276.1 or WP_028164292.1 or WP_028164902.1 or WP_028166192.1 or WP_028168990.1 or WP_051396410.1.
- FAD + Tetradecanoyl-CoA (n-C14:0CoA) ⇌ FADH2 + Trans-Tetradec-2-enoyl-CoA in the cytosol. Acyl-CoA dehydrogenase (tetradecanoyl-CoA) (EC 1.3.99.3), encoded by WP_028162569.1 or WP_028163118.1 or WP_028163120.1 or WP_028164940.1 or WP_028166786.1 or WP_028167265.1 or WP_028167950.1 or WP_028168311.1.
- Tetradecenoyl-CoA (n-C14:1CoA) ⇌ Trans-Tetradec-2-enoyl-CoA in the cytosol. 3-cis-2-trans-enoyl-CoA isomerase (EC 5.3.3.8), encoded by WP_028162269.1 or WP_028164276.1 or WP_028164292.1 or WP_028164902.1 or WP_028167209.1 or WP_028168990.1 or WP_051396410.1.
- (S)-3-Hydroxytetradecanoyl-CoA ⇌ H2O + Trans-Tetradec-2-enoyl-CoA in the cytosol. 3-hydroxyacyl-CoA dehydratase (3-hydroxytetradecanoyl-CoA) (EC 4.2.1.74), encoded by WP_028162269.1 or WP_028162567.1 or WP_028164276.1 or WP_028164292.1 or WP_028164902.1 or WP_028166192.1 or WP_028166735.1 or WP_028168990.1 or WP_051396410.1.
- FAD + Stearoyl-CoA (n-C18:0CoA) ⇌ FADH2 + Trans-Octadec-2-enoyl-CoA in the cytosol. Acyl-CoA dehydrogenase (octadecanoyl-CoA), encoded by WP_028162569.1 or WP_028163118.1 or WP_028163120.1 or WP_028164940.1 or WP_028166786.1 or WP_028167265.1 or WP_028167950.1 or WP_028168311.1.
- Octadecenoyl-CoA (n-C18:1CoA) ⇌ Trans-Octadec-2-enoyl-CoA in the cytosol. 3-cis-2-trans-enoyl-CoA isomerase (EC 5.3.3.8), encoded by WP_028162269.1 or WP_028164276.1 or WP_028164292.1 or WP_028164902.1 or WP_028167209.1 or WP_028168990.1 or WP_051396410.1.
- (S)-3-Hydroxyoctadecanoyl-CoA ⇌ H2O + Trans-Octadec-2-enoyl-CoA in the cytosol. 3-hydroxyacyl-CoA dehydratase (3-hydroxyoctadecanoyl-CoA) (EC 4.2.1.134), encoded by WP_028162269.1 or WP_028162567.1 or WP_028164276.1 or WP_028164292.1 or WP_028164902.1 or WP_028168990.1 or WP_051396410.1.
- Hexadecenoyl-CoA (n-C16:1CoA) ⇌ Trans-Hexadec-2-enoyl-CoA in the cytosol. 3-cis-2-trans-enoyl-CoA isomerase (EC 5.3.3.8), encoded by WP_028162269.1 or WP_028164276.1 or WP_028164292.1 or WP_028164902.1 or WP_028167209.1 or WP_028168990.1 or WP_051396410.1.
- FAD + Palmitoyl-CoA (n-C16:0CoA) ⇌ FADH2 + Trans-Hexadec-2-enoyl-CoA in the cytosol. Acyl-CoA dehydrogenase (hexadecanoyl-CoA) (EC 1.3.99.3), encoded by WP_028162569.1 or WP_028163118.1 or WP_028163120.1 or WP_028164940.1 or WP_028166786.1 or WP_028167265.1 or WP_028167950.1 or WP_028168311.1.
- (S)-3-Hydroxyhexadecanoyl-CoA ⇌ H2O + Trans-Hexadec-2-enoyl-CoA in the cytosol. 3-hydroxyacyl-CoA dehydratase (3-hydroxyhexadecanoyl-CoA) (EC 4.2.1.74), encoded by WP_028162269.1 or WP_028162567.1 or WP_028164276.1 or WP_028164292.1 or WP_028164902.1 or WP_028166192.1 or WP_028166735.1 or WP_028168990.1 or WP_051396410.1.
- 2 Acetyl-CoA ⇌ Acetoacetyl-CoA + CoA in the cytosol. Acetyl-CoA C-acetyltransferase (EC 2.3.1.9), encoded by WP_028162568.1 or WP_028164609.1 or WP_028166756.1 or WP_028166791.1 or WP_028167949.1 or WP_028169167.1.
- Acetoacetyl-CoA + H+ + NADH ⇌ (S)-3-Hydroxybutanoyl-CoA + NAD+ in the cytosol. 3-hydroxyacyl-CoA dehydrogenase (acetoacetyl-CoA) (EC 1.1.1.35), encoded by WP_028162567.1 or WP_028163776.1.
- (S)-3-Hydroxybutanoyl-CoA + NAD+ → Acetoacetyl-CoA + H+ + NADH in the cytosol. 3-hydroxyacyl-CoA dehydrogenase (acetoacetyl-CoA) (EC 1.1.1.35), encoded by WP_028162567.1 or WP_028166737.1 or WP_028166754.1 or WP_028167209.1.
- Acetoacetyl-CoA + CoA → 2 Acetyl-CoA in the cytosol. 3-ketoacyl-CoA thiolase (EC 2.3.1.9), encoded by WP_028162568.1 or WP_028164626.1 or WP_028166791.1.
- Acetyl-CoA + Butanoyl-CoA ⇌ 3-Oxohexanoyl-CoA + CoA in the cytosol. Acetyl-CoA C-acyltransferase (butanoyl-CoA) (r) (EC 2.3.1.9), encoded by WP_028162568.1 or WP_028166791.1 or WP_028167949.1.
- 3-Oxohexanoyl-CoA + H+ + NADH ⇌ (S)-3-Hydroxyhexanoyl-CoA + NAD+ in the cytosol. 3-hydroxyacyl-CoA dehydrogenase (3-oxohexanoyl-CoA) (EC 1.1.1.35), encoded by WP_028162567.1 or WP_028163776.1.
- (S)-3-Hydroxyhexanoyl-CoA + NAD+ → 3-Oxohexanoyl-CoA + H+ + NADH in the cytosol. 3-hydroxyacyl-CoA dehydrogenase (3-oxohexanoyl-CoA) (EC 1.1.1.35), encoded by WP_028162567.1 or WP_028166737.1 or WP_028167209.1.
- Acetyl-CoA + Hexanoyl-CoA (n-C6:0CoA) ⇌ 3-Oxooctanoyl-CoA + CoA in the cytosol. Acetyl-CoA C-acyltransferase (hexanoyl-CoA) (r) (EC 2.3.1.9), encoded by WP_028162568.1 or WP_028166791.1 or WP_028167949.1.
- 3-Oxooctanoyl-CoA + H+ + NADH ⇌ (S)-3-Hydroxyoctanoyl-CoA + NAD+ in the cytosol. 3-hydroxyacyl-CoA dehydrogenase (3-oxooctanoyl-CoA) (EC 1.1.1.35), encoded by WP_028162567.1 or WP_028163776.1.
- (S)-3-Hydroxyoctanoyl-CoA + NAD+ → 3-Oxooctanoyl-CoA + H+ + NADH in the cytosol. 3-hydroxyacyl-CoA dehydrogenase (3-oxooctanoyl-CoA) (EC 1.1.1.35), encoded by WP_028162567.1 or WP_028166737.1 or WP_028167209.1.
- Acetyl-CoA + Octanoyl-CoA (n-C8:0CoA) ⇌ 3-Oxodecanoyl-CoA + CoA in the cytosol. Acetyl-CoA C-acyltransferase (octanoyl-CoA) (r) (EC 2.3.1.9), encoded by WP_028162568.1 or WP_028166791.1 or WP_028167949.1.
- 3-Oxodecanoyl-CoA + H+ + NADH ⇌ (S)-3-Hydroxydecanoyl-CoA + NAD+ in the cytosol. 3-hydroxyacyl-CoA dehydrogenase (3-oxodecanoyl-CoA) (EC 1.1.1.35), encoded by WP_028162567.1 or WP_028163776.1.
- (S)-3-Hydroxydecanoyl-CoA ⇌ Trans-Dec-2-enoyl-CoA + H2O in the cytosol. 3-hydroxyacyl-CoA dehydratase (3-hydroxydecanoyl-CoA) (EC 4.2.1.74), encoded by WP_028162269.1 or WP_028162567.1 or WP_028164276.1 or WP_028164292.1 or WP_028164902.1 or WP_028166192.1 or WP_028166735.1 or WP_028168990.1 or WP_051396410.1.
- Decanoyl-CoA (n-C10:0CoA) + FAD ⇌ Trans-Dec-2-enoyl-CoA + FADH2 in the cytosol. Acyl-CoA dehydrogenase (decanoyl-CoA) (EC 1.3.99.3), encoded by WP_028162569.1 or WP_028163118.1 or WP_028163120.1 or WP_028164940.1 or WP_028166786.1 or WP_028167265.1 or WP_028167950.1 or WP_028168311.1.
- (S)-3-Hydroxydecanoyl-CoA + NAD+ → 3-Oxodecanoyl-CoA + H+ + NADH in the cytosol. 3-hydroxyacyl-CoA dehydrogenase (3-oxodecanoyl-CoA) (EC 1.1.1.35), encoded by WP_028162567.1 or WP_028166737.1 or WP_028167209.1.
- Acetyl-CoA + Dodecanoyl-CoA (n-C12:0CoA) ⇌ 3-Oxotetradecanoyl-CoA + CoA in the cytosol. Acetyl-CoA C-acyltransferase (dodecanoyl-CoA) (r) (EC 2.3.1.9), encoded by WP_028162568.1 or WP_028166791.1 or WP_028167949.1.
- 3-Oxotetradecanoyl-CoA + H+ + NADH ⇌ (S)-3-Hydroxytetradecanoyl-CoA + NAD+ in the cytosol. 3-hydroxyacyl-CoA dehydrogenase (3-oxotetradecanoyl-CoA) (EC 1.1.1.35), encoded by WP_028162567.1 or WP_028163776.1.
- (S)-3-Hydroxytetradecanoyl-CoA + NAD+ → 3-Oxotetradecanoyl-CoA + H+ + NADH in the cytosol. 3-hydroxyacyl-CoA dehydrogenase (3-oxotetradecanoyl-CoA) (EC 1.1.1.35), encoded by WP_028162567.1 or WP_028166737.1 or WP_028167209.1.
- Acetyl-CoA + Tetradecanoyl-CoA (n-C14:0CoA) ⇌ 3-Oxohexadecanoyl-CoA + CoA in the cytosol. Acetyl-CoA C-acyltransferase (tetradecanoyl-CoA) (r) (EC 2.3.1.9), encoded by WP_028162568.1 or WP_028166791.1 or WP_028167949.1.
- 3-Oxohexadecanoyl-CoA + H+ + NADH ⇌ (S)-3-Hydroxyhexadecanoyl-CoA + NAD+ in the cytosol. 3-hydroxyacyl-CoA dehydrogenase (3-oxohexadecanoyl-CoA) (EC 1.1.1.35), encoded by WP_028162567.1 or WP_028163776.1.
- (S)-3-Hydroxyhexadecanoyl-CoA + NAD+ → 3-Oxohexadecanoyl-CoA + H+ + NADH in the cytosol. 3-hydroxyacyl-CoA dehydrogenase (3-oxohexadecanoyl-CoA) (EC 1.1.1.35), encoded by WP_028162567.1 or WP_028166737.1 or WP_028167209.1.
- 3-Oxooctadecanoyl-CoA + CoA ⇌ Acetyl-CoA + Palmitoyl-CoA (n-C16:0CoA) in the cytosol. Acetyl-CoA acyltransferase (hexadecanoyl-CoA), (r), encoded by WP_028162568.1 or WP_028166791.1 or WP_028167949.1.
- Acetyl-CoA + ATP + Bicarbonate → ADP + H+ + Malonyl-CoA + Phosphate in the cytosol. Acetyl-CoA carboxylase (EC 6.4.1.2), encoded by WP_028164174.1 and WP_028164175.1 and WP_028164222.1 and WP_028167302.1.
- Acyl carrier protein + Malonyl-CoA ⇌ CoA + Malonyl-[acyl-carrier protein] in the cytosol. Malonyl-CoA-ACP transacylase (EC 2.3.1.86), encoded by WP_028162706.1 or WP_028165057.1 or (WP_011441358.1 and WP_028165057.1).
- Acetyl-ACP + H+ + Malonyl-[acyl-carrier protein] → Acyl carrier protein + Acetoacetyl-ACP + CO2 in the cytosol. Beta-ketoacyl-ACP synthase (EC 2.3.1.86), encoded by WP_028162877.1 or WP_028165059.1 or WP_028167277.1.
- Acyl carrier protein + Acetyl-CoA ⇌ Acetyl-ACP + CoA in the cytosol. Acetyl-CoA ACP transacylase (EC 2.3.1.86), encoded by WP_028162877.1 or WP_028165059.1 or WP_028167277.1 or (WP_011441358.1 and WP_028162877.1).
- Acetyl-CoA + H+ + Malonyl-[acyl-carrier protein] → Acetoacetyl-ACP + CO2 + CoA in the cytosol. Beta-ketoacyl-ACP synthase (2) (EC 2.3.1.180), encoded by WP_028162877.1 or WP_028165059.1.
- Dodecanoyl-ACP (n-C12:0ACP) + 2 H+ + Malonyl-[acyl-carrier protein] + NADPH → (R)-3-Hydroxytetradecanoyl-[acyl-carrier protein] + Acyl carrier protein + CO2 + NADP+ in the cytosol. 3-hydroxy-myristoyl-ACP synthesis, encoded by (WP_028165058.1 and WP_028165059.1) or (WP_028165058.1 and WP_028167277.1).
- H+ + Malonyl-[acyl-carrier protein] → Acetyl-ACP + CO2 in the cytosol. Malonyl-ACP decarboxylase (EC 4.1.1.87), encoded by WP_028162877.1 or WP_028165059.1 or WP_028167277.1 or (WP_028162709.1 and WP_028162710.1).
- 3-Oxododecanoyl-CoA + CoA → Acetyl-CoA + Decanoyl-CoA (n-C10:0CoA) in the cytosol. Acetyl-CoA C-acyltransferase (decanoyl-CoA) (r) (EC 2.3.1.9), encoded by WP_028162568.1 or WP_028166791.1 or WP_028167949.1.
- 3-Oxododecanoyl-CoA + H+ + NADH ⇌ (S)-3-Hydroxydodecanoyl-CoA + NAD+ in the cytosol. 3-hydroxyacyl-CoA dehydrogenase (3-oxododecanoyl-CoA) (EC 1.1.1.35), encoded by WP_028162567.1 or WP_028163776.1.
- (S)-3-Hydroxydodecanoyl-CoA + NAD+ → 3-Oxododecanoyl-CoA + H+ + NADH in the cytosol. 3-hydroxyacyl-CoA dehydrogenase (3-oxododecanoyl-CoA) (EC 1.1.1.35), encoded by WP_028162567.1 or WP_028166737.1 or WP_028167209.1.
- 3-Oxooctadecanoyl-CoA + H+ + NADH ⇌ (S)-3-Hydroxyoctadecanoyl-CoA + NAD+ in the cytosol. 3-hydroxyacyl-CoA dehydrogenase (3-oxooctadecanoyl-CoA), peroxisomal (EC 1.1.1.35), encoded by WP_028162567.1 or WP_028163776.1.
- (S)-3-Hydroxyoctadecanoyl-CoA + NAD+ → 3-Oxooctadecanoyl-CoA + H+ + NADH in the cytosol. 3-hydroxyacyl-CoA dehydrogenase (3-oxooctadecanoyl-CoA) (EC 1.1.1.35), encoded by WP_028162567.1 or WP_028167209.1.

Genes: WP_028162568.1, WP_028164609.1, WP_028166756.1, WP_028166791.1, WP_028167949.1, WP_028169167.1, WP_028164174.1, WP_028164175.1, WP_028164222.1, WP_028167302.1, WP_028162569.1, WP_028163118.1, WP_028163120.1, WP_028164630.1, WP_028164940.1, WP_028166786.1, WP_028167265.1, WP_028167950.1, WP_028168311.1, WP_028162877.1, WP_028165059.1, WP_028167277.1, WP_011441358.1, WP_028162269.1, WP_028164276.1, WP_028164292.1, WP_028164902.1, WP_028167209.1, WP_028168990.1, WP_051396410.1, WP_028162567.1, WP_028166192.1, WP_028166754.1, WP_028166735.1, WP_028163776.1, WP_028166737.1, WP_028165058.1, WP_028164626.1, WP_028162709.1, WP_028162710.1, WP_028162706.1, WP_028165057.1

Subsystem: Membrane Lipid Metabolism